Pathway: Polyketide sugar unit biosynthesis - Corynebacterium diphtheriae NCTC11397
KEGG pathway cdip00523
Organism: Corynebacterium diphtheriae NCTC11397 (Prokaryotes > Bacteria > Actinomycetota > Corynebacterium)
Derived from the reference map by orthology, which does not show that the pathway is active here.
Class: Metabolism > Metabolism of terpenoids and polyketides

[dTDP-L-Rha biosynthesis, Glc-1P => dTDP-L-Rha (module M00793, complete in this genome)]
(1) D-Glucose 1-phosphate => dTDP-glucose. dTTP + D-Glucose 1-phosphate <=> Diphosphate + dTDP-glucose (R02328, EC 2.7.7.24). Catalysed by glucose-1-phosphate thymidylyltransferase: rmlA (ERS451417_00284).
(2) dTDP-glucose => dTDP-4-oxo-6-deoxy-D-glucose. dTDP-glucose <=> dTDP-4-oxo-6-deoxy-D-glucose + H2O (R06513, EC 4.2.1.46). Catalysed by dTDP-glucose 4,6-dehydratase: rmlB (ERS451417_00286).
(3) dTDP-4-oxo-6-deoxy-D-glucose <=> dTDP-4-dehydro-beta-L-rhamnose (R06514, EC 5.1.3.13). Catalysed by dTDP-4-dehydrorhamnose 3,5-epimerase/reductase: rmlD (ERS451417_00285).
(4) dTDP-4-dehydro-beta-L-rhamnose => dTDP-L-rhamnose. dTDP-L-rhamnose + NADP+ <=> dTDP-4-dehydro-beta-L-rhamnose + NADPH + H+ (R02777, EC 1.1.1.133). Catalysed by dTDP-4-dehydrorhamnose 3,5-epimerase/reductase: rmlD.

[Modules complete in this genome]
  dTDP-L-Rha biosynthesis, Glc-1P => dTDP-L-Rha (M00793)
